A KEGG organism pathway
Organism: Candidatus Endolissoclinum faulkneri L5 (Prokaryotes > Bacteria > Alphaproteobacteria > Endolissoclinum)
Genes are placed on KEGG's reference pathway by orthology. The organism may not use every step.

[Genes]
- ldc (P856_675): lysine/ornithine decarboxylase [K01581; EC 4.1.1.17]
- petA (P856_379): ubiquinol-cytochrome c reductase, iron-sulfur subunit [K00411; EC 7.1.1.8]

The pathway described above: Efferocytosis - Candidatus Endolissoclinum faulkneri L5
KEGG pathway efk04148
Class: Cellular Processes > Transport and catabolism
